Exchange/demand reaction in Escherichia coli 541 1
Subsystem of AGORA2 Escherichia coli 541 1, a genome-scale metabolic model of Escherichia coli 541 1, version 2.01. It holds 585 reactions and 108 genes.

- ATP + Water -> ADP + proton + hydrogenphosphate in the cytosol. Demand for ATP, Cytosolic, no gene assigned. MetaNetX MNXR892.
- -> DNA replication in the cytosol. DNA replication, encoded by (WP_000059111.1 or EC5411_RS11020) and EC5411_RS12070 and EC5411_RS16500 and unknown gene and EC5411_RS10450 and EC5411_RS02360 and unknown gene and EC5411_RS19515 and unknown genes and EC5411_RS11025 and unknown genes and EC5411_RS23550 and EC5411_RS15615 and unknown gene and EC5411_RS14880 and (EC5411_RS19295 or WP_000918827.1) and EC5411_RS07475 and EC5411_RS17890 and unknown gene and (EC5411_RS11035 or WP_000072067.1).
- -> Protein biosynthesis in the cytosol. Protein biosynthesis, encoded by EC5411_RS04920 and EC5411_RS11570 and EC5411_RS10375 and EC5411_RS23100 and EC5411_RS23150 and EC5411_RS23080 and EC5411_RS01865 and EC5411_RS13675 and EC5411_RS14830 and EC5411_RS09685 and EC5411_RS23070 and EC5411_RS23180 and (EC5411_RS23230 or WP_000004432.1) and EC5411_RS23115 and EC5411_RS23105 and EC5411_RS18795 and EC5411_RS23095 and (EC5411_RS17355 or EC5411_RS23170) and EC5411_RS23155 and EC5411_RS21595 and EC5411_RS23160 and EC5411_RS23175 and (EC5411_RS04865 or EC5411_RS04870) and EC5411_RS23145 and EC5411_RS23845 and (EC5411_RS20225 or EC5411_RS08040) and EC5411_RS23065 and EC5411_RS14055 and EC5411_RS21580 and EC5411_RS23195 and EC5411_RS11565 and EC5411_RS23035 and unknown gene and EC5411_RS08390 and EC5411_RS08395 and unknown gene and EC5411_RS21330 and EC5411_RS0124800 and EC5411_RS03705 and (EC5411_RS17885 or EC5411_RS17350) and EC5411_RS05660 and EC5411_RS21835 and EC5411_RS23850 and EC5411_RS05670 and EC5411_RS23110 and EC5411_RS23030 and EC5411_RS22820 and EC5411_RS12060 and EC5411_RS06065 and unknown gene and EC5411_RS18495 and EC5411_RS08665 and EC5411_RS02415 and EC5411_RS19300 and EC5411_RS23135 and EC5411_RS12525 and EC5411_RS23120 and EC5411_RS05685 and EC5411_RS05680 and EC5411_RS23140 and EC5411_RS23185 and EC5411_RS23840 and unknown gene and EC5411_RS18695 and EC5411_RS08400 and EC5411_RS23125 and EC5411_RS23085 and EC5411_RS23090 and EC5411_RS05665 and EC5411_RS23130 and EC5411_RS18500 and EC5411_RS21840 and EC5411_RS18690 and EC5411_RS23075 and EC5411_RS23060 and EC5411_RS11015 and EC5411_RS10470.
- -> RNA transcription in the cytosol. RNA transcription, encoded by (EC5411_RS18775 or WP_001031055.1) and EC5411_RS02725 and EC5411_RS23835 and EC5411_RS21590 and (EC5411_RS19290 or WP_000437371.1) and unknown genes and EC5411_RS23190 and EC5411_RS19345 and (EC5411_RS11010 or WP_000239730.1) and EC5411_RS01605 and EC5411_RS23830 and unknown gene.
Boundary reactions, cytosol, leaves the system: 4-Hydroxy-benzyl alcohol; 5-deoxyribose; 5-Methylthio-D-ribose; S-Adenosyl-4-methylthio-2-oxobutanoate; glycolaldehyde; Hydroquinone; Sodium; Biotin; 5-Deoxyadenosine; glycine betaine; KDO(2)-lipid IV(A) with laurate; [ThiS protein].
Boundary reactions, cytosol, both ways: 4,5-dihydroxy-2,3-pentanedione; Produced biomass; Peptidoglycan polymer (n-1 subunits); 5,6-Dimethylbenzimidazole; Sulfur; Thiocarboxy-[ThiS protein].
Boundary reactions, extracellular space, both ways: 1,5-Diaminopentane; 1-hydroxy S-ibuprofen; 1-hydroxy S-ibuprofen-glucuronide; 1-OH-midazolam-glucuronide; 1-OH-midazolam; 2-Dehydro-3-deoxy-D-gluconate; 2-Demethylmenaquinone 8; 2-hydroxy-atorvastatin-acid / ortho-hydroxy-atorvastatin acid; 2-hydroxy-atorvastatin-acyl-glucuronide; 2-hydroxy-atorvastatin-lactone / ortho-hydroxy-atorvastatin lactone; 2-hydroxy-atorvastatin-lactone-glucuronide; 2-hydroxy-S-ibuprofen; 2-hydroxy S-ibuprofen-glucuronide; 2-Oxobutanoate; 2-Hydroxycarbamazepine; 2-Hydroxy Carbamazepine Glucuronide; 2-Hydroxymetronidazole; 2-Hydroxymetronidazole Glucuronide; (3,4-dihydroxyphenyl)acetate; L-dopa; 3-hydroxy S-ibuprofen; 3-hydroxy S-ibuprofen-glucuronide; 3-Hydroxyphenylacetate; 3-methoxy-acetaminophen; 3-Hydroxycarbamazepine; 3-Hydroxy Carbamazepine Glucuronide; 3-Hydroxydesloratadine; 3-Hydroxydesloratadine Glucuronide; 3-Hydroxy N-Desethylamiodarone (3-Hydroxy_MDEA) (M8); 3-Hydroxy N-Desethylamiodarone Glucuronide (3-Hydroxy_MDEA_Glc) (M15); 3-Hydroxymorphinan; 3-Hydroxymorphinan O-Glucuronide; 4-Aminobutanoate; 4-Aminobenzoate; 4-Dehydroxytempol; 4-Dehydroxytempol 1-O-Glucuronide; 4-OH-midazolam-glucuronide; (4-hydroxyphenyl)acetaldehyde; 4-Hydroxydiclofenac; 4-Hydroxydiclofenac Glucuronide; 4-Hydroxybenzyl Ketoprofen; 4-Hydroxybenzyl Ketoprofen Glucuronide; 4-Hydroxy Levamisole (M1); 4-Hydroxy Levamisole Glucuronide; 4-Hydroxymethamphetamine; 4-Hydroxymethamphetamine Glucuronide; 4-Hydroxypropanolol; 4-Hydroxypropranolol Glucuronide; 4-Hydroxytriazolam; 4-Hydroxy Triazolam Glucuronide; 4-Hydroxyvoriconazole; 4-Hydroxyvoriconazole Glucuronide; 4-OH-midazolam; 5-Aminosalicylic Acid (Mesalamine); 5-Fluorouracil; 5-Methyltetrahydrofolate; 5-Hydroxy-Sulfapyridine; 5-Hydroxy-Sulfapyridine-O-Glucuronide; 5-hydroxy-fluvastatin; 5-hydroxy-fluvastatin-glucuronide; 6-beta-OH-gliclazide; 6-beta-OH-gliclazide-glucuronide; 6-hydroxy-fluvastatin; 6-hydroxy-fluvastatin-glucuronide; 7-Aminoclonazepam; 7-beta-OH-gliclazide; 7-beta-OH-gliclazide-glucuronide; 7-Dehydrochenodeoxycholate; 3alpha,12alpha-Dihydroxy-7-oxo-5beta-cholanate; 7-hydroxy-Efavirenz; 7-hydroxy-Efavirenz Glucuronide; 8,14-Dihydroxyefavirenz; 8,14-Dihydroxyefavirenz Glucuronide; 8-hydroxy-Efavirenz; 8-hydroxy-Efavirenz Glucuronide; chenodeoxycholate; L-cysteate(1-); N-Hydroxylated Phenacetin; N-Hydroxylated Phenacetin Glucuronide; R-6-Hydroxywarfarin; R-6-Hydroxywarfarin Glucuronate; R-7-Hydroxywarfarin; R-7-Hydroxy Warfarin Glucuronate; R-8-Hydroxywarfarin; R-8-Hydroxywarfarin Glucuronate; S-4-Hydroxywarfarin; S-4-Hydroxywarfarin Glucuronate; S-6-Hydroxywarfarin; S-6-Hydroxywarfarin Glucuronate; Acetate; N-Acetyl-5-Aminosalicylic Acid; Acetyl 4-Aminobenzoylglycine; Acetyl 4-Aminobenzoylglycine Glucuronide; Acetaldehyde; N-acetyl-D-glucosamine; N-Acetylisoniazid; acetaminophen/ paracetamol; Acetaminophen Glucuronide; Acetaminophen glucuronide; Adenosine; Adenosylcobalamin; 2-Oxoglutarate; D-alanine; L-alanine; L-alanyl-L-aspartate; L-alanyl-L-glutamine; L-alanyl-L-glutamate; L-alanylglycine; L-alanyl-L-histidine; L-alanyl-L-leucine; L-alanyl-L-threonine; Allantoin; 4-Hydroxyalprazolam; 4-Hydroxyalprazolam Glucuronide; Alpha-Hydroxyalprazolam; Alpha-Hydroxyalprazolam Glucuronide; Desmethylalfentanil (AM14); Desmethylalfentanil Glucuronide (AM14 Glucuronide); AM1c (cyclosporine); AM1c-glucuronide (cyclosporine); N-(4-Hydroxyphenyl)Propanamide (AM5); N-(4-Hydroxyphenyl)Propanamide Glucuronide (AM5 Glucuronide); Desmethylnoralfentanil (AM6); Desmethylnoralfentanil Glucuronide (AM6 Glucuronide); Amiodarone; Carboxylamiodarone (M12); Carboxylamiodarone Glucuronide (M19); Amiodarone Glucuronide (M16); 4-Aminobenzoylglycine; 4-Aminobenzoylglycine Glucuronide; Oxidation Product Of M3 M6; Amantadine M6 Glucuronide; 7-Amino Nitrozepam; L-arabinose; Arbutin; L-arginine; L-asparagine; arsenite; arsenate; L-aspartate; atorvastatin-acid; atorvastatin-acyl-glucuronide / G2; atorvastatin-ether-glucuronide -G1; atorvastatin-lactone; atorvastatin-lactone-ether-glucuronide / G3; (Bis-(P-Hydroxyphenyl)-Pyridyl-2-Methane; Bis-(P-Hydroxy-Phenyl)-Pyridyl-2-Methane Glucuronide; BILR 355; BILR M10; BILR M12.
Boundary reactions, extracellular space, both ways: BILR M14; BILR M15; BILR M16; BILR M7; Bosentan; Bosentan Glucuronide; Biotin; butanesulfonate; benzoate; Benzoic Acid Glucuronide; Benzamide; calcium(2+); S-carboxy ibuprofen; S-carboxy ibuprofen glucuronide; Cob(I)alamin; Cob(II)alamin; Carbamazepine; Carbamazepine Glucuronide; Cadmium; CD6168; CD6168 Glucuronide; cellobiose; L-cysteinylglycine; Chloramphenicol; Chloramphenicol 3-Glucuronide; Choline; Cholate; Citrate; Chloride; Celecoxib; Carboxycelecoxib; Carboxycelecoxib Glucuronide; Celecoxib Glucuronide; Clopidogrel Carboxylic Acid; Clopidogrel Acyl-Beta-D-Glucuronide; Carbon dioxide; Co2+; L-Carnitine; cerivastatin-M1; cerivastatin-M23; cytosine; crotonobetaine; Cu2+; cerivastatin-M1-glucuronide; cerivastatin-M23-glucuronide; Cyanate; Cytidine; Clonazepam; Deaminated Amiodarone (M5); Deaminated Amiodarone Glucuronide (M14); 2-deoxyadenosine; Diclofenac; Diclofenac Acyl Glucuronide; deoxycholic acid; Deoxycytidine; Di-N-Desethylamiodarone (DDEA); Di-N-Desethylamiodarone Glucuronide Conjugate (DDEA_Glc); Desmethylastemizole; Desmethylastemozole Glucuronide; Gemcitabine; 2,2-Difluorodeoxyuridine; glycochenodeoxycholate; Deoxyguanosine; 5,6-Dihydro-5-fluorouracil; 2,3-dihydroxicinnamic acid; 3-(2,3-Dihydroxyphenyl)propanoate; Digoxin; Digoxin 16-Glucuronide; Deoxyinosine; Deleobuvir; Deleobuvir Glucuronide; Dimethylamine; Dimethyl sulfide; Dimethyl sulfoxide; 5-O-Desmethyl Donepezil; 6-O-Desmethyldonepezil; Donepezil Metabolite M11; Donepezil Metabolite M12; Donepezil Metabolite M13; Donepezil Metabolite M14; Donepezil Metabolite M9; Etravarine Dihydroxylated (M4, M5, M6); Etravarine Dihydroxylated Glucuronide; Dihydroxyvoriconazole; Dihydroxyvoriconazole Glucuronide; Dopamine; 2-deoxy-D-ribose; Deoxyuridine; Dextrorphan; Dextrorphan O-Glucuronide; Efavirenz; Efavirenz Glucuronide; Eltrombopag; Eltrombopag Glucuronide (M2); Eltrombopag M3 (Glucuronide Conjugate); Eltrombopag M4 (Glucuronide Conjugate); Estradiol c; 17beta-estradiol 3-glucosiduronic acid; Estriol c; 16-Glucuronide-estriol; Estrone cytosol; estrone 3-glucosiduronic acid; Ethanolamine; ethanesulfonate; Ethanol; Ezetimibe; Ezetimibe Glucuronide; formaldehyde; 5-Fluorocytosine; Fe2+; Fe3+; Ferrichrome; Folate; Formate; D-Fructose; D-Fructuronate; L-Fucose 1-phosphate; Fumarate; fluvastatin; fluvstatin-glucuronide; des-isopropyl-dihydro-fluvastatin-tetranor; des-isopropyl-dihydro-fluvastatin-tetranor-glucuronide; D-Glucose 6-phosphate; D-Galactose; D-Galactarate; D-Galactonate; galactitol; D-Galacturonate; D-Glucosamine; gamma-butyrobetaine; glycocholate; glucuronide-conjugate of 3-methoxy-acetaminophen; D-glucose; D-gluconate; D-glucarate(2-); D-glucuronate; L-glutamine; Galantamine; Galantamine Glucuronide; L-glutamate; Glycine; Glycyl-L-asparagine; Glycyl-L-aspartate; glycine betaine; Glycerol; Glycerol 3-phosphate; glycolate; Gly-Cys; Glycyl-L-glutamine; Glycyl-L-glutamate.
Boundary reactions, extracellular space, both ways: Glycylleucine; Glycyl-L-methionine; Glycylphenylalanine; Glycylproline; Glycyl-L-tyrosine; Gemfibrozil; Gemfibrozil 1-O-Beta-Glucuronide; Gemfibrozil M1 (4-Ring Hydroxylated Metabolite); Gemfibrozil M2 (Benzyl Alcohol Metabolite); Gemfibrozil M3 (Benzoic Acid Metabolite); M3 Glucuronide; M2 Glucuronide; M1 Glucuronide; Guanosine; glucuronide-thiomethyl-acetaminophen conjugate; proton; Hydrogen; Water; Hexadecanoate (n-C16:0); hexanesulfonate; Hg2+; L-histidine; Hesperetin; Hesperetin 3,7-Diglucuronide; Hesperetin 3-O-Glucuronide (Aglycone Of Hesperidin); Hesperetin 3-O-Sulfate; Hesperetin 3-O-Glucuronide 7-Sulfate; Hesperetin 7-O-Glucuronide (Aglycone Of Hesperidin); Hesperetin 7-O-Sulfate; Hesperetin 7-O-Glucuronide 3-Sulfate; Hypoxanthine; ibuprofen-S; ibuprofen acyl glucuronide; L-Idonate; L-isoleucine; Indomethacin; Indomethacin Glucuronide; indole-3-acetate; Indole; Inosine; Indinavir; Indanyl Glucuronide M1; Isethionic acid; Isoniazid; Isosorbide 5-Mononitrate; Isosorbide 5-Mononitrate 2-Beta-D-Glucuronide; potassium; Ketoprofen (2-(3-Benzoylphenyl)Propionic Acid); Ketoprofen Glucuronide; D-lactate; L-lactate; Lactulose; Lactose; L-leucine; Losartan-E3174/ losartan-M6; Losartan; Losartan-N1-glucuronide; Losartan-M4 (glucuronide derivative); Losartan-N2-glucuronide / Losartan-M7; L-lysine; L-malate; Maltose; Maltohexaose; maltotriose; D-Mannose; D-Mannose 6-phosphate; mannotriose (beta-1,4); Midazolam; Midazolam Glucuronide; Midazolam-Glucuronide; Melibiose; methanol; D-Methionine; L-methionine; L-methionyl-L-alanine; L-methionine-R-sulfoxide; L-Methionine Sulfoxide; magnesium; Misonidazole; Misonidazole Glucuronide; Mn2+; D-Mannitol; 3-(n-Morpholino)Propanesulfonic Acid; Menaquinone 7; Menaquinone 8; Morphine; Morphine 3-Glucuronide; Morphine 6-Glucuronide; methanesulfonate; Metronidazole; Metronidazole Beta-D-Glucuronide; Sodium; Nicotinate; Nicotinamide; Nitrosochloramphenicol; Ammonium; NMN; Nitrite; Nitrate; Nisoldipine (M5); Nisoldipine (M5) Glucuronide; Norverapamil; Norverapamil Glucuronide; Nitrazepam, Benzalin, Neozepam; O2; octadecanoate (n-C18:0); O-Desmethylepigalantamine; O-Desmethylepigalantamine Glucuronide; O-Desmethylgalantamine; O-Desmethylgalantamine Glucuronide; Etravarine Monohydroxylated (M1, M2, M3); Etravarine Monohydroxylated Glucuronide (M7); P-Hydroxyphenobarbital; Phenobarbital O-Glucuronide; Ornithine; oxalate(2-); phenylacetate; Lead; p-Cresol; L-phenylalanine; Protoheme; p-hydroxyphenylpropionic acid; 3-(3-Hydroxyphenyl)Propionate Glucuronide; Phenacetin Glucuronide; hydrogenphosphate; Pimelate; (R)-Pantothenate; Propionate; Diphosphate; Phenylpropanoate; L-proline; Probenecid; Probenecid Acyl Beta-D-Glucuronide; Prontosil; Prontosil Glucuronide; Propranolol; Propranolol Glucuronide; Paroxetine Mi; Paroxetine Mii; Paroxetine Mii Glucuronide; Paroxetine Mi Glucuronide; Putrescine; pitavastatin; pitavastatin-glucuronide; pravastatin; pravastatin glucuronide; Pyridoxamine; Pyridoxal; Pyridoxine; R406.
Boundary reactions, extracellular space, both ways: Lactam N-Glucuronide Of R406; R529; Glucuronide R529; R788 (Fostamatinib); Regorafenib; regorafenib-N-ß-glucuronide; Repaglinide; Repaglinide Acyl-Beta-D-Glucuronide; D-ribose; Riboflavin; L-Rhamnose; SKF 104557 (N-Despropyl Ropinirole); SKF 104557 Carbamyl Glucuronide; SKF 96990; SKF 96990 Glucuronide; Hydroxy Ropinirole; SKF 89124 Glucuronide; rosuvastatin; rosuvastatin-glucuronide; Salicin; Sb-611855 (Intermediate Of M3); Sb_Y (Intermediate Of M4); D-glucitol; SCH 488128; SCH 57871; SCH 57871 Glucuronide; selenate; selenite; D-serine; L-serine; Nw 1689 (N-Dealkylated Safinamide); Nw 1689 Acyl Glucuronide; Sulfathiazole; Sulfathiazole Glucuronide; Siroheme; simvastatin-acyl-glucuronide; 2-Sulfamoylacetylphenol; 2-Sulfamoylacetylphenol Glucuronide; simvastatin dihydroxy acid form; SN-38; SN38 glucuronide; sulfate; Spermidine; Sulfinpyrazone; Sulfinpyrazone Glucuronide; Sulfinpyrazone Sulfone; Sulfinpyrazone Sulfone Glucuronide; Sitagliptin; Sitagliptin M3 (Ether Glucuronide Conjugate Of A Hydroxylated Derivative); Sitagliptin M4 (N-Carbomyl Glucuronide Conjugate); Stachyose; Succinate; Sucrose; sulfoacetate; D-Tagaturonate; N-(2-Methyl-3-Chlorophenyl)-Anthranilic Acid; Taurine; taurocholate; taurochenodeoxycholate; Taurodeoxycholic acid; Troglitazone; Troglitazone Glucuronide; 5,6,7,8-Tetrahydrofolate; Thiamin; L-threonine; thiomethyl-sulphoxide-conjugate-acetaminophen; Thymidine; Tolfenamic Acid; Tolfenamic Acid 1A; Tolfenamic Acid 1B; Tolfenamic Acid 1X; Tolfenamic Acid 2; Tolfenamic Acid 2A; Tolfenamic Acid 3; Tolfenamic Acid 4; N-(2-Hydroxymethyl-3-Chlorophenyl)-Anthranilic Acid; N-(2-Hydroxymethyl-3-Chloro-4-Hydroxyphenyl)-Anthranilic Acid; N-(2-Formyl-3-Chlorophenyl) Anthranilic Acid; N-(2-Methyl-3- Chloro-4-Hydroxyphenyl)-Anthranilic Acid; Tolfenamic Acid M4A; N-(2-Methyl-3-Chloro-5-Hydroxyphenyl)-Anthranilic Acid; Tolfenamic Acid M5A; Tolfenamic Acid M5B; N-(2-Carboxy-3-Chlorophenyl)-Anthranilic Acid; N-(2-Methyl-3-Chloro-4-Metoxyphenyl)-Anthranilic Acid; Telmisartan; Telmisartan Glucuronide; trimethylamine; thiomethyl-conjugate-acetaminophen; Trimethylamine N-oxide; Tolcapone; Tolcapone N-Acetyl Amino Metabolite; Tolcapone N-Acetyl Amino Glucuronide; Tolcapone Amine Derivative; Tolcapone Amine Glucuronide; Tolcapone 3-Beta-D-Glucuronide; Tempol 1-O-Glucuronide And 4-O-Glucoside; Tempol 4-O-Glucoside; Tempol 4-O-Glucuronide; Tempol Hydroxylamine; Trehalose; L-tryptophan; thiomethyl-sulphoxide-acetaminophen-glucuronide; thiosulfate(2-); tetradecanoate (n-C14:0); L-tyrosine; uracil; Uridine; L-valine; Xanthine; xanthosine; aldehydo-D-xylose; Zinc.